Model Exported from COBRA Toolbox (emilpaulitz/PCM): Lightreactions (part 25 of 41)
Organism: an organism or community that the file does not name
1302 reactions and 102 genes.

- 2 H2O, water [chloroplast] + 4 H+, proton [chloroplast] + 4 Photon [chloroplast] + 2 Plastoquinone-9 [chloroplast] + 0.00585607 prot_G00178 [chloroplast] + 0.00847227 prot_G00239 [chloroplast] + 0.0043989 prot_G00309 [chloroplast] + 0.00851752 prot_G00338 [chloroplast] + 0.00354605 prot_G00453 [chloroplast] + 0.00411388 prot_G00557 [chloroplast] + 0.0105954 prot_G00719 [chloroplast] + 0.00334461 prot_G00950 [chloroplast] + 0.00721216 prot_G01160 [chloroplast] + 0.0230915 prot_G01582 [chloroplast] + 0.0118793 prot_G01639 [chloroplast] + 0.0170967 prot_G01663 [chloroplast] + 0.0033811 prot_G01668 [chloroplast] + 0.0144323 prot_P56761 [chloroplast] + 0.00342562 prot_P56779 [chloroplast] + 0.00150243 prot_P56781 [chloroplast] + 0.0025454 prot_P56782 [chloroplast] + 0.00239724 prot_P56790 [chloroplast] + 0.00163125 prot_P60129 [chloroplast] + 0.00139477 prot_P61839 [chloroplast] + 0.00161446 prot_P62095 [chloroplast] + 0.00152104 prot_P62100 [chloroplast] + 0.00138054 prot_P62109 [chloroplast] + 0.00172321 prot_P62113 [chloroplast] → O2, oxygen [chloroplast] + 4 H+, proton [thylakoidLumen] + 2 Plastoquinol-9 [chloroplast]. photosystem II (EC 1.10.3.9), encoded by ATZin9_CG10330 and ATZin9_CG10440 and ATZin9_CG10860 and ATZin9_CG11200 and AtCg00070 and AtCg00080 and AtCg00220 and AtCg00270 and AtCg00300 and AtCg00550 and AtCg00560 and AtCg00570 and AtCg00580 and AtCg00690 and AtCg00700 and ATZin9_1G15510 and ATZin9_1G42340 and ATZin9_1G59980 and ATZin9_1G70640 and ATZin9_2G15290 and ATZin9_2G30920 and ATZin9_3G30300 and ATZin9_3G46220 and ATZin9_4G28790.
- 2 H2O, water [chloroplast] + 4 H+, proton [chloroplast] + 4 Photon [chloroplast] + 2 Plastoquinone-9 [chloroplast] + 0.00585607 prot_G00178 [chloroplast] + 0.00847227 prot_G00239 [chloroplast] + 0.0043989 prot_G00309 [chloroplast] + 0.00851752 prot_G00338 [chloroplast] + 0.00354605 prot_G00453 [chloroplast] + 0.00411388 prot_G00557 [chloroplast] + 0.0105954 prot_G00719 [chloroplast] + 0.00334461 prot_G00950 [chloroplast] + 0.00721216 prot_G01160 [chloroplast] + 0.0230915 prot_G01582 [chloroplast] + 0.0033811 prot_G01628 [chloroplast] + 0.0118793 prot_G01639 [chloroplast] + 0.0170967 prot_G01689 [chloroplast] + 0.0144323 prot_P56761 [chloroplast] + 0.00342562 prot_P56779 [chloroplast] + 0.00150243 prot_P56781 [chloroplast] + 0.0025454 prot_P56782 [chloroplast] + 0.00239724 prot_P56790 [chloroplast] + 0.00163125 prot_P60129 [chloroplast] + 0.00139477 prot_P61839 [chloroplast] + 0.00161446 prot_P62095 [chloroplast] + 0.00152104 prot_P62100 [chloroplast] + 0.00138054 prot_P62109 [chloroplast] + 0.00172321 prot_P62113 [chloroplast] → O2, oxygen [chloroplast] + 4 H+, proton [thylakoidLumen] + 2 Plastoquinol-9 [chloroplast]. photosystem II (EC 1.10.3.9), encoded by ATZin9_CG10320 and ATZin9_CG10440 and ATZin9_CG10870 and ATZin9_CG11200 and AtCg00070 and AtCg00080 and AtCg00220 and AtCg00270 and AtCg00300 and AtCg00550 and AtCg00560 and AtCg00570 and AtCg00580 and AtCg00690 and AtCg00700 and ATZin9_1G15510 and ATZin9_1G42340 and ATZin9_1G59980 and ATZin9_1G70640 and ATZin9_2G15290 and ATZin9_2G30920 and ATZin9_3G30300 and ATZin9_3G46220 and ATZin9_4G28790.
- 2 H2O, water [chloroplast] + 4 H+, proton [chloroplast] + 4 Photon [chloroplast] + 2 Plastoquinone-9 [chloroplast] + 0.00585607 prot_G00178 [chloroplast] + 0.00847227 prot_G00239 [chloroplast] + 0.0043989 prot_G00309 [chloroplast] + 0.00851752 prot_G00338 [chloroplast] + 0.00354605 prot_G00453 [chloroplast] + 0.00411388 prot_G00557 [chloroplast] + 0.0105954 prot_G00719 [chloroplast] + 0.00334461 prot_G00950 [chloroplast] + 0.00721216 prot_G01160 [chloroplast] + 0.0118793 prot_G01629 [chloroplast] + 0.0170967 prot_G01652 [chloroplast] + 0.0033811 prot_G01680 [chloroplast] + 0.0254697 prot_G01688 [chloroplast] + 0.0144323 prot_P56761 [chloroplast] + 0.00342562 prot_P56779 [chloroplast] + 0.00150243 prot_P56781 [chloroplast] + 0.0025454 prot_P56782 [chloroplast] + 0.00239724 prot_P56790 [chloroplast] + 0.00163125 prot_P60129 [chloroplast] + 0.00139477 prot_P61839 [chloroplast] + 0.00161446 prot_P62095 [chloroplast] + 0.00152104 prot_P62100 [chloroplast] + 0.00138054 prot_P62109 [chloroplast] + 0.00172321 prot_P62113 [chloroplast] → O2, oxygen [chloroplast] + 4 H+, proton [thylakoidLumen] + 2 Plastoquinol-9 [chloroplast]. photosystem II (EC 1.10.3.9), encoded by ATZin9_CG10200 and ATZin9_CG10550 and ATZin9_CG10930 and ATZin9_CG11140 and AtCg00070 and AtCg00080 and AtCg00220 and AtCg00270 and AtCg00300 and AtCg00550 and AtCg00560 and AtCg00570 and AtCg00580 and AtCg00690 and AtCg00700 and ATZin9_1G15510 and ATZin9_1G42340 and ATZin9_1G59980 and ATZin9_1G70640 and ATZin9_2G15290 and ATZin9_2G30920 and ATZin9_3G30300 and ATZin9_3G46220 and ATZin9_4G28790.
- 2 H2O, water [chloroplast] + 4 H+, proton [chloroplast] + 4 Photon [chloroplast] + 2 Plastoquinone-9 [chloroplast] + 0.00585607 prot_G00178 [chloroplast] + 0.00847227 prot_G00239 [chloroplast] + 0.0043989 prot_G00309 [chloroplast] + 0.00851752 prot_G00338 [chloroplast] + 0.00354605 prot_G00453 [chloroplast] + 0.00411388 prot_G00557 [chloroplast] + 0.0105954 prot_G00719 [chloroplast] + 0.00334461 prot_G00950 [chloroplast] + 0.00721216 prot_G01160 [chloroplast] + 0.0170967 prot_G01575 [chloroplast] + 0.0118793 prot_G01629 [chloroplast] + 0.0033811 prot_G01681 [chloroplast] + 0.0254697 prot_G01688 [chloroplast] + 0.0144323 prot_P56761 [chloroplast] + 0.00342562 prot_P56779 [chloroplast] + 0.00150243 prot_P56781 [chloroplast] + 0.0025454 prot_P56782 [chloroplast] + 0.00239724 prot_P56790 [chloroplast] + 0.00163125 prot_P60129 [chloroplast] + 0.00139477 prot_P61839 [chloroplast] + 0.00161446 prot_P62095 [chloroplast] + 0.00152104 prot_P62100 [chloroplast] + 0.00138054 prot_P62109 [chloroplast] + 0.00172321 prot_P62113 [chloroplast] → O2, oxygen [chloroplast] + 4 H+, proton [thylakoidLumen] + 2 Plastoquinol-9 [chloroplast]. photosystem II (EC 1.10.3.9), encoded by ATZin9_CG10200 and ATZin9_CG10540 and ATZin9_CG10940 and ATZin9_CG11140 and AtCg00070 and AtCg00080 and AtCg00220 and AtCg00270 and AtCg00300 and AtCg00550 and AtCg00560 and AtCg00570 and AtCg00580 and AtCg00690 and AtCg00700 and ATZin9_1G15510 and ATZin9_1G42340 and ATZin9_1G59980 and ATZin9_1G70640 and ATZin9_2G15290 and ATZin9_2G30920 and ATZin9_3G30300 and ATZin9_3G46220 and ATZin9_4G28790.
- 2 H2O, water [chloroplast] + 4 H+, proton [chloroplast] + 4 Photon [chloroplast] + 2 Plastoquinone-9 [chloroplast] + 0.00585607 prot_G00178 [chloroplast] + 0.00847227 prot_G00239 [chloroplast] + 0.0043989 prot_G00309 [chloroplast] + 0.00851752 prot_G00338 [chloroplast] + 0.00354605 prot_G00453 [chloroplast] + 0.00411388 prot_G00557 [chloroplast] + 0.0105954 prot_G00719 [chloroplast] + 0.00334461 prot_G00950 [chloroplast] + 0.00721216 prot_G01160 [chloroplast] + 0.0118793 prot_G01639 [chloroplast] + 0.0170967 prot_G01663 [chloroplast] + 0.0033811 prot_G01680 [chloroplast] + 0.0254697 prot_G01688 [chloroplast] + 0.0144323 prot_P56761 [chloroplast] + 0.00342562 prot_P56779 [chloroplast] + 0.00150243 prot_P56781 [chloroplast] + 0.0025454 prot_P56782 [chloroplast] + 0.00239724 prot_P56790 [chloroplast] + 0.00163125 prot_P60129 [chloroplast] + 0.00139477 prot_P61839 [chloroplast] + 0.00161446 prot_P62095 [chloroplast] + 0.00152104 prot_P62100 [chloroplast] + 0.00138054 prot_P62109 [chloroplast] + 0.00172321 prot_P62113 [chloroplast] → O2, oxygen [chloroplast] + 4 H+, proton [thylakoidLumen] + 2 Plastoquinol-9 [chloroplast]. photosystem II (EC 1.10.3.9), encoded by ATZin9_CG10200 and ATZin9_CG10550 and ATZin9_CG10860 and ATZin9_CG11200 and AtCg00070 and AtCg00080 and AtCg00220 and AtCg00270 and AtCg00300 and AtCg00550 and AtCg00560 and AtCg00570 and AtCg00580 and AtCg00690 and AtCg00700 and ATZin9_1G15510 and ATZin9_1G42340 and ATZin9_1G59980 and ATZin9_1G70640 and ATZin9_2G15290 and ATZin9_2G30920 and ATZin9_3G30300 and ATZin9_3G46220 and ATZin9_4G28790.
- 2 H2O, water [chloroplast] + 4 H+, proton [chloroplast] + 4 Photon [chloroplast] + 2 Plastoquinone-9 [chloroplast] + 0.00585607 prot_G00178 [chloroplast] + 0.00847227 prot_G00239 [chloroplast] + 0.0043989 prot_G00309 [chloroplast] + 0.00851752 prot_G00338 [chloroplast] + 0.00354605 prot_G00453 [chloroplast] + 0.00411388 prot_G00557 [chloroplast] + 0.0105954 prot_G00719 [chloroplast] + 0.00334461 prot_G00950 [chloroplast] + 0.00721216 prot_G01160 [chloroplast] + 0.0170967 prot_G01575 [chloroplast] + 0.0033811 prot_G01628 [chloroplast] + 0.0118793 prot_G01639 [chloroplast] + 0.0254697 prot_G01688 [chloroplast] + 0.0144323 prot_P56761 [chloroplast] + 0.00342562 prot_P56779 [chloroplast] + 0.00150243 prot_P56781 [chloroplast] + 0.0025454 prot_P56782 [chloroplast] + 0.00239724 prot_P56790 [chloroplast] + 0.00163125 prot_P60129 [chloroplast] + 0.00139477 prot_P61839 [chloroplast] + 0.00161446 prot_P62095 [chloroplast] + 0.00152104 prot_P62100 [chloroplast] + 0.00138054 prot_P62109 [chloroplast] + 0.00172321 prot_P62113 [chloroplast] → O2, oxygen [chloroplast] + 4 H+, proton [thylakoidLumen] + 2 Plastoquinol-9 [chloroplast]. photosystem II (EC 1.10.3.9), encoded by ATZin9_CG10200 and ATZin9_CG10540 and ATZin9_CG10870 and ATZin9_CG11200 and AtCg00070 and AtCg00080 and AtCg00220 and AtCg00270 and AtCg00300 and AtCg00550 and AtCg00560 and AtCg00570 and AtCg00580 and AtCg00690 and AtCg00700 and ATZin9_1G15510 and ATZin9_1G42340 and ATZin9_1G59980 and ATZin9_1G70640 and ATZin9_2G15290 and ATZin9_2G30920 and ATZin9_3G30300 and ATZin9_3G46220 and ATZin9_4G28790.
- 2 H2O, water [chloroplast] + 4 H+, proton [chloroplast] + 4 Photon [chloroplast] + 2 Plastoquinone-9 [chloroplast] + 0.00585607 prot_G00178 [chloroplast] + 0.00847227 prot_G00239 [chloroplast] + 0.0043989 prot_G00309 [chloroplast] + 0.00851752 prot_G00338 [chloroplast] + 0.00354605 prot_G00453 [chloroplast] + 0.00411388 prot_G00557 [chloroplast] + 0.00334461 prot_G00950 [chloroplast] + 0.00721216 prot_G01160 [chloroplast] + 0.0106338 prot_G01351 [chloroplast] + 0.0230915 prot_G01582 [chloroplast] + 0.0118793 prot_G01629 [chloroplast] + 0.0033811 prot_G01680 [chloroplast] + 0.0170967 prot_G01684 [chloroplast] + 0.0144323 prot_P56761 [chloroplast] + 0.00342562 prot_P56779 [chloroplast] + 0.00150243 prot_P56781 [chloroplast] + 0.0025454 prot_P56782 [chloroplast] + 0.00239724 prot_P56790 [chloroplast] + 0.00163125 prot_P60129 [chloroplast] + 0.00139477 prot_P61839 [chloroplast] + 0.00161446 prot_P62095 [chloroplast] + 0.00152104 prot_P62100 [chloroplast] + 0.00138054 prot_P62109 [chloroplast] + 0.00172321 prot_P62113 [chloroplast] → O2, oxygen [chloroplast] + 4 H+, proton [thylakoidLumen] + 2 Plastoquinol-9 [chloroplast]. photosystem II (EC 1.10.3.9), encoded by ATZin9_CG10440 and ATZin9_CG10550 and ATZin9_CG10790 and ATZin9_CG11140 and AtCg00070 and AtCg00080 and AtCg00220 and AtCg00270 and AtCg00300 and AtCg00550 and AtCg00560 and AtCg00570 and AtCg00580 and AtCg00690 and AtCg00700 and ATZin9_1G15510 and ATZin9_1G42340 and ATZin9_1G59980 and ATZin9_1G70640 and ATZin9_2G15290 and ATZin9_2G30920 and ATZin9_3G30300 and ATZin9_4G28790 and ATZin9_5G64690.
- 2 H2O, water [chloroplast] + 4 H+, proton [chloroplast] + 4 Photon [chloroplast] + 2 Plastoquinone-9 [chloroplast] + 0.00585607 prot_G00178 [chloroplast] + 0.00847227 prot_G00239 [chloroplast] + 0.0043989 prot_G00309 [chloroplast] + 0.00851752 prot_G00338 [chloroplast] + 0.00354605 prot_G00453 [chloroplast] + 0.00411388 prot_G00557 [chloroplast] + 0.0105954 prot_G00719 [chloroplast] + 0.00334461 prot_G00950 [chloroplast] + 0.00721216 prot_G01160 [chloroplast] + 0.0230915 prot_G01582 [chloroplast] + 0.0118793 prot_G01629 [chloroplast] + 0.0170967 prot_G01663 [chloroplast] + 0.0033811 prot_G01668 [chloroplast] + 0.0144323 prot_P56761 [chloroplast] + 0.00342562 prot_P56779 [chloroplast] + 0.00150243 prot_P56781 [chloroplast] + 0.0025454 prot_P56782 [chloroplast] + 0.00239724 prot_P56790 [chloroplast] + 0.00163125 prot_P60129 [chloroplast] + 0.00139477 prot_P61839 [chloroplast] + 0.00161446 prot_P62095 [chloroplast] + 0.00152104 prot_P62100 [chloroplast] + 0.00138054 prot_P62109 [chloroplast] + 0.00172321 prot_P62113 [chloroplast] → O2, oxygen [chloroplast] + 4 H+, proton [thylakoidLumen] + 2 Plastoquinol-9 [chloroplast]. photosystem II (EC 1.10.3.9), encoded by ATZin9_CG10330 and ATZin9_CG10440 and ATZin9_CG10860 and ATZin9_CG11140 and AtCg00070 and AtCg00080 and AtCg00220 and AtCg00270 and AtCg00300 and AtCg00550 and AtCg00560 and AtCg00570 and AtCg00580 and AtCg00690 and AtCg00700 and ATZin9_1G15510 and ATZin9_1G42340 and ATZin9_1G59980 and ATZin9_1G70640 and ATZin9_2G15290 and ATZin9_2G30920 and ATZin9_3G30300 and ATZin9_3G46220 and ATZin9_4G28790.
- 2 H2O, water [chloroplast] + 4 H+, proton [chloroplast] + 4 Photon [chloroplast] + 2 Plastoquinone-9 [chloroplast] + 0.00585607 prot_G00178 [chloroplast] + 0.00847227 prot_G00239 [chloroplast] + 0.0043989 prot_G00309 [chloroplast] + 0.00851752 prot_G00338 [chloroplast] + 0.00354605 prot_G00453 [chloroplast] + 0.00411388 prot_G00557 [chloroplast] + 0.0105954 prot_G00719 [chloroplast] + 0.00334461 prot_G00950 [chloroplast] + 0.00721216 prot_G01160 [chloroplast] + 0.0230915 prot_G01582 [chloroplast] + 0.0033811 prot_G01628 [chloroplast] + 0.0118793 prot_G01629 [chloroplast] + 0.0170967 prot_G01689 [chloroplast] + 0.0144323 prot_P56761 [chloroplast] + 0.00342562 prot_P56779 [chloroplast] + 0.00150243 prot_P56781 [chloroplast] + 0.0025454 prot_P56782 [chloroplast] + 0.00239724 prot_P56790 [chloroplast] + 0.00163125 prot_P60129 [chloroplast] + 0.00139477 prot_P61839 [chloroplast] + 0.00161446 prot_P62095 [chloroplast] + 0.00152104 prot_P62100 [chloroplast] + 0.00138054 prot_P62109 [chloroplast] + 0.00172321 prot_P62113 [chloroplast] → O2, oxygen [chloroplast] + 4 H+, proton [thylakoidLumen] + 2 Plastoquinol-9 [chloroplast]. photosystem II (EC 1.10.3.9), encoded by ATZin9_CG10320 and ATZin9_CG10440 and ATZin9_CG10870 and ATZin9_CG11140 and AtCg00070 and AtCg00080 and AtCg00220 and AtCg00270 and AtCg00300 and AtCg00550 and AtCg00560 and AtCg00570 and AtCg00580 and AtCg00690 and AtCg00700 and ATZin9_1G15510 and ATZin9_1G42340 and ATZin9_1G59980 and ATZin9_1G70640 and ATZin9_2G15290 and ATZin9_2G30920 and ATZin9_3G30300 and ATZin9_3G46220 and ATZin9_4G28790.
- 2 H2O, water [chloroplast] + 4 H+, proton [chloroplast] + 4 Photon [chloroplast] + 2 Plastoquinone-9 [chloroplast] + 0.00585607 prot_G00178 [chloroplast] + 0.00847227 prot_G00239 [chloroplast] + 0.0043989 prot_G00309 [chloroplast] + 0.00851752 prot_G00338 [chloroplast] + 0.00354605 prot_G00453 [chloroplast] + 0.00411388 prot_G00557 [chloroplast] + 0.0105954 prot_G00719 [chloroplast] + 0.00334461 prot_G00950 [chloroplast] + 0.00721216 prot_G01160 [chloroplast] + 0.0230915 prot_G01582 [chloroplast] + 0.0118793 prot_G01639 [chloroplast] + 0.0033811 prot_G01668 [chloroplast] + 0.0170967 prot_G01684 [chloroplast] + 0.0144323 prot_P56761 [chloroplast] + 0.00342562 prot_P56779 [chloroplast] + 0.00150243 prot_P56781 [chloroplast] + 0.0025454 prot_P56782 [chloroplast] + 0.00239724 prot_P56790 [chloroplast] + 0.00163125 prot_P60129 [chloroplast] + 0.00139477 prot_P61839 [chloroplast] + 0.00161446 prot_P62095 [chloroplast] + 0.00152104 prot_P62100 [chloroplast] + 0.00138054 prot_P62109 [chloroplast] + 0.00172321 prot_P62113 [chloroplast] → O2, oxygen [chloroplast] + 4 H+, proton [thylakoidLumen] + 2 Plastoquinol-9 [chloroplast]. photosystem II (EC 1.10.3.9), encoded by ATZin9_CG10330 and ATZin9_CG10440 and ATZin9_CG10790 and ATZin9_CG11200 and AtCg00070 and AtCg00080 and AtCg00220 and AtCg00270 and AtCg00300 and AtCg00550 and AtCg00560 and AtCg00570 and AtCg00580 and AtCg00690 and AtCg00700 and ATZin9_1G15510 and ATZin9_1G42340 and ATZin9_1G59980 and ATZin9_1G70640 and ATZin9_2G15290 and ATZin9_2G30920 and ATZin9_3G30300 and ATZin9_3G46220 and ATZin9_4G28790.
- 2 H2O, water [chloroplast] + 4 H+, proton [chloroplast] + 4 Photon [chloroplast] + 2 Plastoquinone-9 [chloroplast] + 0.00585607 prot_G00178 [chloroplast] + 0.00847227 prot_G00239 [chloroplast] + 0.0043989 prot_G00309 [chloroplast] + 0.00851752 prot_G00338 [chloroplast] + 0.00354605 prot_G00453 [chloroplast] + 0.00411388 prot_G00557 [chloroplast] + 0.0105954 prot_G00719 [chloroplast] + 0.00334461 prot_G00950 [chloroplast] + 0.00721216 prot_G01160 [chloroplast] + 0.0230915 prot_G01582 [chloroplast] + 0.0033811 prot_G01624 [chloroplast] + 0.0118793 prot_G01639 [chloroplast] + 0.0170967 prot_G01689 [chloroplast] + 0.0144323 prot_P56761 [chloroplast] + 0.00342562 prot_P56779 [chloroplast] + 0.00150243 prot_P56781 [chloroplast] + 0.0025454 prot_P56782 [chloroplast] + 0.00239724 prot_P56790 [chloroplast] + 0.00163125 prot_P60129 [chloroplast] + 0.00139477 prot_P61839 [chloroplast] + 0.00161446 prot_P62095 [chloroplast] + 0.00152104 prot_P62100 [chloroplast] + 0.00138054 prot_P62109 [chloroplast] + 0.00172321 prot_P62113 [chloroplast] → O2, oxygen [chloroplast] + 4 H+, proton [thylakoidLumen] + 2 Plastoquinol-9 [chloroplast]. photosystem II (EC 1.10.3.9), encoded by ATZin9_CG10320 and ATZin9_CG10440 and ATZin9_CG10800 and ATZin9_CG11200 and AtCg00070 and AtCg00080 and AtCg00220 and AtCg00270 and AtCg00300 and AtCg00550 and AtCg00560 and AtCg00570 and AtCg00580 and AtCg00690 and AtCg00700 and ATZin9_1G15510 and ATZin9_1G42340 and ATZin9_1G59980 and ATZin9_1G70640 and ATZin9_2G15290 and ATZin9_2G30920 and ATZin9_3G30300 and ATZin9_3G46220 and ATZin9_4G28790.
- 2 H2O, water [chloroplast] + 4 H+, proton [chloroplast] + 4 Photon [chloroplast] + 2 Plastoquinone-9 [chloroplast] + 0.00585607 prot_G00178 [chloroplast] + 0.00847227 prot_G00239 [chloroplast] + 0.0043989 prot_G00309 [chloroplast] + 0.00851752 prot_G00338 [chloroplast] + 0.00354605 prot_G00453 [chloroplast] + 0.00411388 prot_G00557 [chloroplast] + 0.0105954 prot_G00719 [chloroplast] + 0.00334461 prot_G00950 [chloroplast] + 0.00721216 prot_G01160 [chloroplast] + 0.0118793 prot_G01629 [chloroplast] + 0.0170967 prot_G01663 [chloroplast] + 0.0033811 prot_G01680 [chloroplast] + 0.0254697 prot_G01688 [chloroplast] + 0.0144323 prot_P56761 [chloroplast] + 0.00342562 prot_P56779 [chloroplast] + 0.00150243 prot_P56781 [chloroplast] + 0.0025454 prot_P56782 [chloroplast] + 0.00239724 prot_P56790 [chloroplast] + 0.00163125 prot_P60129 [chloroplast] + 0.00139477 prot_P61839 [chloroplast] + 0.00161446 prot_P62095 [chloroplast] + 0.00152104 prot_P62100 [chloroplast] + 0.00138054 prot_P62109 [chloroplast] + 0.00172321 prot_P62113 [chloroplast] → O2, oxygen [chloroplast] + 4 H+, proton [thylakoidLumen] + 2 Plastoquinol-9 [chloroplast]. photosystem II (EC 1.10.3.9), encoded by ATZin9_CG10200 and ATZin9_CG10550 and ATZin9_CG10860 and ATZin9_CG11140 and AtCg00070 and AtCg00080 and AtCg00220 and AtCg00270 and AtCg00300 and AtCg00550 and AtCg00560 and AtCg00570 and AtCg00580 and AtCg00690 and AtCg00700 and ATZin9_1G15510 and ATZin9_1G42340 and ATZin9_1G59980 and ATZin9_1G70640 and ATZin9_2G15290 and ATZin9_2G30920 and ATZin9_3G30300 and ATZin9_3G46220 and ATZin9_4G28790.
- 2 H2O, water [chloroplast] + 4 H+, proton [chloroplast] + 4 Photon [chloroplast] + 2 Plastoquinone-9 [chloroplast] + 0.00585607 prot_G00178 [chloroplast] + 0.00847227 prot_G00239 [chloroplast] + 0.0043989 prot_G00309 [chloroplast] + 0.00851752 prot_G00338 [chloroplast] + 0.00354605 prot_G00453 [chloroplast] + 0.00411388 prot_G00557 [chloroplast] + 0.0105954 prot_G00719 [chloroplast] + 0.00334461 prot_G00950 [chloroplast] + 0.00721216 prot_G01160 [chloroplast] + 0.0170967 prot_G01575 [chloroplast] + 0.0033811 prot_G01628 [chloroplast] + 0.0118793 prot_G01629 [chloroplast] + 0.0254697 prot_G01688 [chloroplast] + 0.0144323 prot_P56761 [chloroplast] + 0.00342562 prot_P56779 [chloroplast] + 0.00150243 prot_P56781 [chloroplast] + 0.0025454 prot_P56782 [chloroplast] + 0.00239724 prot_P56790 [chloroplast] + 0.00163125 prot_P60129 [chloroplast] + 0.00139477 prot_P61839 [chloroplast] + 0.00161446 prot_P62095 [chloroplast] + 0.00152104 prot_P62100 [chloroplast] + 0.00138054 prot_P62109 [chloroplast] + 0.00172321 prot_P62113 [chloroplast] → O2, oxygen [chloroplast] + 4 H+, proton [thylakoidLumen] + 2 Plastoquinol-9 [chloroplast]. photosystem II (EC 1.10.3.9), encoded by ATZin9_CG10200 and ATZin9_CG10540 and ATZin9_CG10870 and ATZin9_CG11140 and AtCg00070 and AtCg00080 and AtCg00220 and AtCg00270 and AtCg00300 and AtCg00550 and AtCg00560 and AtCg00570 and AtCg00580 and AtCg00690 and AtCg00700 and ATZin9_1G15510 and ATZin9_1G42340 and ATZin9_1G59980 and ATZin9_1G70640 and ATZin9_2G15290 and ATZin9_2G30920 and ATZin9_3G30300 and ATZin9_3G46220 and ATZin9_4G28790.
- 2 H2O, water [chloroplast] + 4 H+, proton [chloroplast] + 4 Photon [chloroplast] + 2 Plastoquinone-9 [chloroplast] + 0.00585607 prot_G00178 [chloroplast] + 0.00847227 prot_G00239 [chloroplast] + 0.0043989 prot_G00309 [chloroplast] + 0.00851752 prot_G00338 [chloroplast] + 0.00354605 prot_G00453 [chloroplast] + 0.00411388 prot_G00557 [chloroplast] + 0.0105954 prot_G00719 [chloroplast] + 0.00334461 prot_G00950 [chloroplast] + 0.00721216 prot_G01160 [chloroplast] + 0.0118793 prot_G01639 [chloroplast] + 0.0033811 prot_G01680 [chloroplast] + 0.0170967 prot_G01684 [chloroplast] + 0.0254697 prot_G01688 [chloroplast] + 0.0144323 prot_P56761 [chloroplast] + 0.00342562 prot_P56779 [chloroplast] + 0.00150243 prot_P56781 [chloroplast] + 0.0025454 prot_P56782 [chloroplast] + 0.00239724 prot_P56790 [chloroplast] + 0.00163125 prot_P60129 [chloroplast] + 0.00139477 prot_P61839 [chloroplast] + 0.00161446 prot_P62095 [chloroplast] + 0.00152104 prot_P62100 [chloroplast] + 0.00138054 prot_P62109 [chloroplast] + 0.00172321 prot_P62113 [chloroplast] → O2, oxygen [chloroplast] + 4 H+, proton [thylakoidLumen] + 2 Plastoquinol-9 [chloroplast]. photosystem II (EC 1.10.3.9), encoded by ATZin9_CG10200 and ATZin9_CG10550 and ATZin9_CG10790 and ATZin9_CG11200 and AtCg00070 and AtCg00080 and AtCg00220 and AtCg00270 and AtCg00300 and AtCg00550 and AtCg00560 and AtCg00570 and AtCg00580 and AtCg00690 and AtCg00700 and ATZin9_1G15510 and ATZin9_1G42340 and ATZin9_1G59980 and ATZin9_1G70640 and ATZin9_2G15290 and ATZin9_2G30920 and ATZin9_3G30300 and ATZin9_3G46220 and ATZin9_4G28790.
- 2 H2O, water [chloroplast] + 4 H+, proton [chloroplast] + 4 Photon [chloroplast] + 2 Plastoquinone-9 [chloroplast] + 0.00585607 prot_G00178 [chloroplast] + 0.00847227 prot_G00239 [chloroplast] + 0.0043989 prot_G00309 [chloroplast] + 0.00851752 prot_G00338 [chloroplast] + 0.00354605 prot_G00453 [chloroplast] + 0.00411388 prot_G00557 [chloroplast] + 0.0105954 prot_G00719 [chloroplast] + 0.00334461 prot_G00950 [chloroplast] + 0.00721216 prot_G01160 [chloroplast] + 0.0170967 prot_G01575 [chloroplast] + 0.0033811 prot_G01624 [chloroplast] + 0.0118793 prot_G01639 [chloroplast] + 0.0254697 prot_G01688 [chloroplast] + 0.0144323 prot_P56761 [chloroplast] + 0.00342562 prot_P56779 [chloroplast] + 0.00150243 prot_P56781 [chloroplast] + 0.0025454 prot_P56782 [chloroplast] + 0.00239724 prot_P56790 [chloroplast] + 0.00163125 prot_P60129 [chloroplast] + 0.00139477 prot_P61839 [chloroplast] + 0.00161446 prot_P62095 [chloroplast] + 0.00152104 prot_P62100 [chloroplast] + 0.00138054 prot_P62109 [chloroplast] + 0.00172321 prot_P62113 [chloroplast] → O2, oxygen [chloroplast] + 4 H+, proton [thylakoidLumen] + 2 Plastoquinol-9 [chloroplast]. photosystem II (EC 1.10.3.9), encoded by ATZin9_CG10200 and ATZin9_CG10540 and ATZin9_CG10800 and ATZin9_CG11200 and AtCg00070 and AtCg00080 and AtCg00220 and AtCg00270 and AtCg00300 and AtCg00550 and AtCg00560 and AtCg00570 and AtCg00580 and AtCg00690 and AtCg00700 and ATZin9_1G15510 and ATZin9_1G42340 and ATZin9_1G59980 and ATZin9_1G70640 and ATZin9_2G15290 and ATZin9_2G30920 and ATZin9_3G30300 and ATZin9_3G46220 and ATZin9_4G28790.
- 2 H2O, water [chloroplast] + 4 H+, proton [chloroplast] + 4 Photon [chloroplast] + 2 Plastoquinone-9 [chloroplast] + 0.00585607 prot_G00178 [chloroplast] + 0.00847227 prot_G00239 [chloroplast] + 0.0043989 prot_G00309 [chloroplast] + 0.00851752 prot_G00338 [chloroplast] + 0.00354605 prot_G00453 [chloroplast] + 0.00411388 prot_G00557 [chloroplast] + 0.0105954 prot_G00719 [chloroplast] + 0.00334461 prot_G00950 [chloroplast] + 0.00721216 prot_G01160 [chloroplast] + 0.0170967 prot_G01575 [chloroplast] + 0.0230915 prot_G01582 [chloroplast] + 0.0118793 prot_G01639 [chloroplast] + 0.0033811 prot_G01680 [chloroplast] + 0.0144323 prot_P56761 [chloroplast] + 0.00342562 prot_P56779 [chloroplast] + 0.00150243 prot_P56781 [chloroplast] + 0.0025454 prot_P56782 [chloroplast] + 0.00239724 prot_P56790 [chloroplast] + 0.00163125 prot_P60129 [chloroplast] + 0.00139477 prot_P61839 [chloroplast] + 0.00161446 prot_P62095 [chloroplast] + 0.00152104 prot_P62100 [chloroplast] + 0.00138054 prot_P62109 [chloroplast] + 0.00172321 prot_P62113 [chloroplast] → O2, oxygen [chloroplast] + 4 H+, proton [thylakoidLumen] + 2 Plastoquinol-9 [chloroplast]. photosystem II (EC 1.10.3.9), encoded by ATZin9_CG10440 and ATZin9_CG10540 and ATZin9_CG10550 and ATZin9_CG11200 and AtCg00070 and AtCg00080 and AtCg00220 and AtCg00270 and AtCg00300 and AtCg00550 and AtCg00560 and AtCg00570 and AtCg00580 and AtCg00690 and AtCg00700 and ATZin9_1G15510 and ATZin9_1G42340 and ATZin9_1G59980 and ATZin9_1G70640 and ATZin9_2G15290 and ATZin9_2G30920 and ATZin9_3G30300 and ATZin9_3G46220 and ATZin9_4G28790.
- 2 H2O, water [chloroplast] + 4 H+, proton [chloroplast] + 4 Photon [chloroplast] + 2 Plastoquinone-9 [chloroplast] + 0.00585607 prot_G00178 [chloroplast] + 0.00847227 prot_G00239 [chloroplast] + 0.0043989 prot_G00309 [chloroplast] + 0.00851752 prot_G00338 [chloroplast] + 0.00354605 prot_G00453 [chloroplast] + 0.00411388 prot_G00557 [chloroplast] + 0.0105954 prot_G00719 [chloroplast] + 0.00334461 prot_G00950 [chloroplast] + 0.00721216 prot_G01160 [chloroplast] + 0.0230915 prot_G01582 [chloroplast] + 0.0118793 prot_G01629 [chloroplast] + 0.0033811 prot_G01668 [chloroplast] + 0.0170967 prot_G01684 [chloroplast] + 0.0144323 prot_P56761 [chloroplast] + 0.00342562 prot_P56779 [chloroplast] + 0.00150243 prot_P56781 [chloroplast] + 0.0025454 prot_P56782 [chloroplast] + 0.00239724 prot_P56790 [chloroplast] + 0.00163125 prot_P60129 [chloroplast] + 0.00139477 prot_P61839 [chloroplast] + 0.00161446 prot_P62095 [chloroplast] + 0.00152104 prot_P62100 [chloroplast] + 0.00138054 prot_P62109 [chloroplast] + 0.00172321 prot_P62113 [chloroplast] → O2, oxygen [chloroplast] + 4 H+, proton [thylakoidLumen] + 2 Plastoquinol-9 [chloroplast]. photosystem II (EC 1.10.3.9), encoded by ATZin9_CG10330 and ATZin9_CG10440 and ATZin9_CG10790 and ATZin9_CG11140 and AtCg00070 and AtCg00080 and AtCg00220 and AtCg00270 and AtCg00300 and AtCg00550 and AtCg00560 and AtCg00570 and AtCg00580 and AtCg00690 and AtCg00700 and ATZin9_1G15510 and ATZin9_1G42340 and ATZin9_1G59980 and ATZin9_1G70640 and ATZin9_2G15290 and ATZin9_2G30920 and ATZin9_3G30300 and ATZin9_3G46220 and ATZin9_4G28790.
- 2 H2O, water [chloroplast] + 4 H+, proton [chloroplast] + 4 Photon [chloroplast] + 2 Plastoquinone-9 [chloroplast] + 0.00585607 prot_G00178 [chloroplast] + 0.00847227 prot_G00239 [chloroplast] + 0.0043989 prot_G00309 [chloroplast] + 0.00851752 prot_G00338 [chloroplast] + 0.00354605 prot_G00453 [chloroplast] + 0.00411388 prot_G00557 [chloroplast] + 0.00334461 prot_G00950 [chloroplast] + 0.00721216 prot_G01160 [chloroplast] + 0.0106338 prot_G01351 [chloroplast] + 0.0170967 prot_G01575 [chloroplast] + 0.0230915 prot_G01582 [chloroplast] + 0.0033811 prot_G01624 [chloroplast] + 0.0118793 prot_G01629 [chloroplast] + 0.0144323 prot_P56761 [chloroplast] + 0.00342562 prot_P56779 [chloroplast] + 0.00150243 prot_P56781 [chloroplast] + 0.0025454 prot_P56782 [chloroplast] + 0.00239724 prot_P56790 [chloroplast] + 0.00163125 prot_P60129 [chloroplast] + 0.00139477 prot_P61839 [chloroplast] + 0.00161446 prot_P62095 [chloroplast] + 0.00152104 prot_P62100 [chloroplast] + 0.00138054 prot_P62109 [chloroplast] + 0.00172321 prot_P62113 [chloroplast] → O2, oxygen [chloroplast] + 4 H+, proton [thylakoidLumen] + 2 Plastoquinol-9 [chloroplast]. photosystem II (EC 1.10.3.9), encoded by ATZin9_CG10440 and ATZin9_CG10540 and ATZin9_CG10800 and ATZin9_CG11140 and AtCg00070 and AtCg00080 and AtCg00220 and AtCg00270 and AtCg00300 and AtCg00550 and AtCg00560 and AtCg00570 and AtCg00580 and AtCg00690 and AtCg00700 and ATZin9_1G15510 and ATZin9_1G42340 and ATZin9_1G59980 and ATZin9_1G70640 and ATZin9_2G15290 and ATZin9_2G30920 and ATZin9_3G30300 and ATZin9_4G28790 and ATZin9_5G64690.
- 2 H2O, water [chloroplast] + 4 H+, proton [chloroplast] + 4 Photon [chloroplast] + 2 Plastoquinone-9 [chloroplast] + 0.00585607 prot_G00178 [chloroplast] + 0.00847227 prot_G00239 [chloroplast] + 0.0043989 prot_G00309 [chloroplast] + 0.00851752 prot_G00338 [chloroplast] + 0.00354605 prot_G00453 [chloroplast] + 0.00411388 prot_G00557 [chloroplast] + 0.0105954 prot_G00719 [chloroplast] + 0.00334461 prot_G00950 [chloroplast] + 0.00721216 prot_G01160 [chloroplast] + 0.0230915 prot_G01582 [chloroplast] + 0.0033811 prot_G01624 [chloroplast] + 0.0118793 prot_G01629 [chloroplast] + 0.0170967 prot_G01689 [chloroplast] + 0.0144323 prot_P56761 [chloroplast] + 0.00342562 prot_P56779 [chloroplast] + 0.00150243 prot_P56781 [chloroplast] + 0.0025454 prot_P56782 [chloroplast] + 0.00239724 prot_P56790 [chloroplast] + 0.00163125 prot_P60129 [chloroplast] + 0.00139477 prot_P61839 [chloroplast] + 0.00161446 prot_P62095 [chloroplast] + 0.00152104 prot_P62100 [chloroplast] + 0.00138054 prot_P62109 [chloroplast] + 0.00172321 prot_P62113 [chloroplast] → O2, oxygen [chloroplast] + 4 H+, proton [thylakoidLumen] + 2 Plastoquinol-9 [chloroplast]. photosystem II (EC 1.10.3.9), encoded by ATZin9_CG10320 and ATZin9_CG10440 and ATZin9_CG10800 and ATZin9_CG11140 and AtCg00070 and AtCg00080 and AtCg00220 and AtCg00270 and AtCg00300 and AtCg00550 and AtCg00560 and AtCg00570 and AtCg00580 and AtCg00690 and AtCg00700 and ATZin9_1G15510 and ATZin9_1G42340 and ATZin9_1G59980 and ATZin9_1G70640 and ATZin9_2G15290 and ATZin9_2G30920 and ATZin9_3G30300 and ATZin9_3G46220 and ATZin9_4G28790.
- 2 H2O, water [chloroplast] + 4 H+, proton [chloroplast] + 4 Photon [chloroplast] + 2 Plastoquinone-9 [chloroplast] + 0.00585607 prot_G00178 [chloroplast] + 0.00847227 prot_G00239 [chloroplast] + 0.0043989 prot_G00309 [chloroplast] + 0.00851752 prot_G00338 [chloroplast] + 0.00354605 prot_G00453 [chloroplast] + 0.00411388 prot_G00557 [chloroplast] + 0.0105954 prot_G00719 [chloroplast] + 0.00334461 prot_G00950 [chloroplast] + 0.00721216 prot_G01160 [chloroplast] + 0.0118793 prot_G01629 [chloroplast] + 0.0033811 prot_G01680 [chloroplast] + 0.0170967 prot_G01684 [chloroplast] + 0.0254697 prot_G01688 [chloroplast] + 0.0144323 prot_P56761 [chloroplast] + 0.00342562 prot_P56779 [chloroplast] + 0.00150243 prot_P56781 [chloroplast] + 0.0025454 prot_P56782 [chloroplast] + 0.00239724 prot_P56790 [chloroplast] + 0.00163125 prot_P60129 [chloroplast] + 0.00139477 prot_P61839 [chloroplast] + 0.00161446 prot_P62095 [chloroplast] + 0.00152104 prot_P62100 [chloroplast] + 0.00138054 prot_P62109 [chloroplast] + 0.00172321 prot_P62113 [chloroplast] → O2, oxygen [chloroplast] + 4 H+, proton [thylakoidLumen] + 2 Plastoquinol-9 [chloroplast]. photosystem II (EC 1.10.3.9), encoded by ATZin9_CG10200 and ATZin9_CG10550 and ATZin9_CG10790 and ATZin9_CG11140 and AtCg00070 and AtCg00080 and AtCg00220 and AtCg00270 and AtCg00300 and AtCg00550 and AtCg00560 and AtCg00570 and AtCg00580 and AtCg00690 and AtCg00700 and ATZin9_1G15510 and ATZin9_1G42340 and ATZin9_1G59980 and ATZin9_1G70640 and ATZin9_2G15290 and ATZin9_2G30920 and ATZin9_3G30300 and ATZin9_3G46220 and ATZin9_4G28790.
- 2 H2O, water [chloroplast] + 4 H+, proton [chloroplast] + 4 Photon [chloroplast] + 2 Plastoquinone-9 [chloroplast] + 0.00585607 prot_G00178 [chloroplast] + 0.00847227 prot_G00239 [chloroplast] + 0.0043989 prot_G00309 [chloroplast] + 0.00851752 prot_G00338 [chloroplast] + 0.00354605 prot_G00453 [chloroplast] + 0.00411388 prot_G00557 [chloroplast] + 0.0105954 prot_G00719 [chloroplast] + 0.00334461 prot_G00950 [chloroplast] + 0.00721216 prot_G01160 [chloroplast] + 0.0170967 prot_G01575 [chloroplast] + 0.0033811 prot_G01624 [chloroplast] + 0.0118793 prot_G01629 [chloroplast] + 0.0254697 prot_G01688 [chloroplast] + 0.0144323 prot_P56761 [chloroplast] + 0.00342562 prot_P56779 [chloroplast] + 0.00150243 prot_P56781 [chloroplast] + 0.0025454 prot_P56782 [chloroplast] + 0.00239724 prot_P56790 [chloroplast] + 0.00163125 prot_P60129 [chloroplast] + 0.00139477 prot_P61839 [chloroplast] + 0.00161446 prot_P62095 [chloroplast] + 0.00152104 prot_P62100 [chloroplast] + 0.00138054 prot_P62109 [chloroplast] + 0.00172321 prot_P62113 [chloroplast] → O2, oxygen [chloroplast] + 4 H+, proton [thylakoidLumen] + 2 Plastoquinol-9 [chloroplast]. photosystem II (EC 1.10.3.9), encoded by ATZin9_CG10200 and ATZin9_CG10540 and ATZin9_CG10800 and ATZin9_CG11140 and AtCg00070 and AtCg00080 and AtCg00220 and AtCg00270 and AtCg00300 and AtCg00550 and AtCg00560 and AtCg00570 and AtCg00580 and AtCg00690 and AtCg00700 and ATZin9_1G15510 and ATZin9_1G42340 and ATZin9_1G59980 and ATZin9_1G70640 and ATZin9_2G15290 and ATZin9_2G30920 and ATZin9_3G30300 and ATZin9_3G46220 and ATZin9_4G28790.
- 2 H2O, water [chloroplast] + 4 H+, proton [chloroplast] + 4 Photon [chloroplast] + 2 Plastoquinone-9 [chloroplast] + 0.00585607 prot_G00178 [chloroplast] + 0.00847227 prot_G00239 [chloroplast] + 0.0043989 prot_G00309 [chloroplast] + 0.00851752 prot_G00338 [chloroplast] + 0.00354605 prot_G00453 [chloroplast] + 0.00411388 prot_G00557 [chloroplast] + 0.0105954 prot_G00719 [chloroplast] + 0.00334461 prot_G00950 [chloroplast] + 0.00721216 prot_G01160 [chloroplast] + 0.0170967 prot_G01575 [chloroplast] + 0.0230915 prot_G01582 [chloroplast] + 0.0118793 prot_G01629 [chloroplast] + 0.0033811 prot_G01680 [chloroplast] + 0.0144323 prot_P56761 [chloroplast] + 0.00342562 prot_P56779 [chloroplast] + 0.00150243 prot_P56781 [chloroplast] + 0.0025454 prot_P56782 [chloroplast] + 0.00239724 prot_P56790 [chloroplast] + 0.00163125 prot_P60129 [chloroplast] + 0.00139477 prot_P61839 [chloroplast] + 0.00161446 prot_P62095 [chloroplast] + 0.00152104 prot_P62100 [chloroplast] + 0.00138054 prot_P62109 [chloroplast] + 0.00172321 prot_P62113 [chloroplast] → O2, oxygen [chloroplast] + 4 H+, proton [thylakoidLumen] + 2 Plastoquinol-9 [chloroplast]. photosystem II (EC 1.10.3.9), encoded by ATZin9_CG10440 and ATZin9_CG10540 and ATZin9_CG10550 and ATZin9_CG11140 and AtCg00070 and AtCg00080 and AtCg00220 and AtCg00270 and AtCg00300 and AtCg00550 and AtCg00560 and AtCg00570 and AtCg00580 and AtCg00690 and AtCg00700 and ATZin9_1G15510 and ATZin9_1G42340 and ATZin9_1G59980 and ATZin9_1G70640 and ATZin9_2G15290 and ATZin9_2G30920 and ATZin9_3G30300 and ATZin9_3G46220 and ATZin9_4G28790.
- 2 H2O, water [chloroplast] + 4 H+, proton [chloroplast] + 4 Photon [chloroplast] + 2 Plastoquinone-9 [chloroplast] + 0.00585607 prot_G00178 [chloroplast] + 0.00847227 prot_G00239 [chloroplast] + 0.0043989 prot_G00309 [chloroplast] + 0.00851752 prot_G00338 [chloroplast] + 0.00354605 prot_G00453 [chloroplast] + 0.00411388 prot_G00557 [chloroplast] + 0.0105954 prot_G00719 [chloroplast] + 0.00334461 prot_G00950 [chloroplast] + 0.00721216 prot_G01160 [chloroplast] + 0.0118793 prot_G01639 [chloroplast] + 0.0170967 prot_G01652 [chloroplast] + 0.0033811 prot_G01668 [chloroplast] + 0.0254697 prot_G01688 [chloroplast] + 0.0144323 prot_P56761 [chloroplast] + 0.00342562 prot_P56779 [chloroplast] + 0.00150243 prot_P56781 [chloroplast] + 0.0025454 prot_P56782 [chloroplast] + 0.00239724 prot_P56790 [chloroplast] + 0.00163125 prot_P60129 [chloroplast] + 0.00139477 prot_P61839 [chloroplast] + 0.00161446 prot_P62095 [chloroplast] + 0.00152104 prot_P62100 [chloroplast] + 0.00138054 prot_P62109 [chloroplast] + 0.00172321 prot_P62113 [chloroplast] → O2, oxygen [chloroplast] + 4 H+, proton [thylakoidLumen] + 2 Plastoquinol-9 [chloroplast]. photosystem II (EC 1.10.3.9), encoded by ATZin9_CG10200 and ATZin9_CG10330 and ATZin9_CG10930 and ATZin9_CG11200 and AtCg00070 and AtCg00080 and AtCg00220 and AtCg00270 and AtCg00300 and AtCg00550 and AtCg00560 and AtCg00570 and AtCg00580 and AtCg00690 and AtCg00700 and ATZin9_1G15510 and ATZin9_1G42340 and ATZin9_1G59980 and ATZin9_1G70640 and ATZin9_2G15290 and ATZin9_2G30920 and ATZin9_3G30300 and ATZin9_3G46220 and ATZin9_4G28790.
- 2 H2O, water [chloroplast] + 4 H+, proton [chloroplast] + 4 Photon [chloroplast] + 2 Plastoquinone-9 [chloroplast] + 0.00585607 prot_G00178 [chloroplast] + 0.00847227 prot_G00239 [chloroplast] + 0.0043989 prot_G00309 [chloroplast] + 0.00851752 prot_G00338 [chloroplast] + 0.00354605 prot_G00453 [chloroplast] + 0.00411388 prot_G00557 [chloroplast] + 0.0105954 prot_G00719 [chloroplast] + 0.00334461 prot_G00950 [chloroplast] + 0.00721216 prot_G01160 [chloroplast] + 0.0118793 prot_G01639 [chloroplast] + 0.0033811 prot_G01681 [chloroplast] + 0.0254697 prot_G01688 [chloroplast] + 0.0170967 prot_G01689 [chloroplast] + 0.0144323 prot_P56761 [chloroplast] + 0.00342562 prot_P56779 [chloroplast] + 0.00150243 prot_P56781 [chloroplast] + 0.0025454 prot_P56782 [chloroplast] + 0.00239724 prot_P56790 [chloroplast] + 0.00163125 prot_P60129 [chloroplast] + 0.00139477 prot_P61839 [chloroplast] + 0.00161446 prot_P62095 [chloroplast] + 0.00152104 prot_P62100 [chloroplast] + 0.00138054 prot_P62109 [chloroplast] + 0.00172321 prot_P62113 [chloroplast] → O2, oxygen [chloroplast] + 4 H+, proton [thylakoidLumen] + 2 Plastoquinol-9 [chloroplast]. photosystem II (EC 1.10.3.9), encoded by ATZin9_CG10200 and ATZin9_CG10320 and ATZin9_CG10940 and ATZin9_CG11200 and AtCg00070 and AtCg00080 and AtCg00220 and AtCg00270 and AtCg00300 and AtCg00550 and AtCg00560 and AtCg00570 and AtCg00580 and AtCg00690 and AtCg00700 and ATZin9_1G15510 and ATZin9_1G42340 and ATZin9_1G59980 and ATZin9_1G70640 and ATZin9_2G15290 and ATZin9_2G30920 and ATZin9_3G30300 and ATZin9_3G46220 and ATZin9_4G28790.